AGORA2 Salmonella enterica subsp enterica serovar Heidelberg str CFSAN00322: Pyrimidine catabolism
Organism: Salmonella enterica subsp enterica serovar Heidelberg str CFSAN00322
12 reactions and 8 genes.

1. Cytosine Deaminase (CSND), EC 3.5.4.1
   cytosine + H2O + H+ → Ammonium + uracil  (cytosol)
   Genes: CFSAN00322_RS33580
   Rhea 20608; KEGG R00974; MetaNetX MNXR96927

2. Pyrimidine-Nucleoside Phosphorylase (Uracil) (PYNP2r), EC 2.4.2.2, 2.4.2.3
   phosphate + Uridine ⇌ alpha-D-Ribose 1-phosphate + uracil  (cytosol)
   Genes: CFSAN00322_RS24505
   Rhea 24391; KEGG R01876; MetaNetX MNXR103377

3. DUTP Diphosphatase (DUTPDP), EC 3.6.1.-, 3.6.1.23, 3.6.1.9
   dUTP + H2O → dUMP + H+ + Diphosphate  (cytosol)
   Genes: CFSAN00322_RS30130
   Rhea 10251; KEGG R02100; MetaNetX MNXR97822

4. 5-Nucleotidase (dUMP) (NTD1), EC 3.1.3.5, 3.1.3.89
   dUMP + H2O → Deoxyuridine + phosphate  (cytosol)
   Genes: (CFSAN00322_RS36425 or CFSAN00322_RS31995) or CFSAN00322_RS31545
   Rhea 29358; KEGG R02102; MetaNetX MNXR102028

5. 5-Methylcytosine aminohydrolase (MCSNAH1r), EC 3.5.4.1
   5-Methylcytosine + H2O + H+ → Ammonium + Thymine  (cytosol)
   Genes: CFSAN00322_RS33580
   MetaNetX MNXR83288

6. Thymidine Phosphorylase (TMDPP), EC 2.4.2.2, 2.4.2.4
   phosphate + Thymidine ⇌ 2-Deoxy-D-ribose 1-phosphate + Thymine  (cytosol)
   Genes: CFSAN00322_RS29730
   KEGG R01570; MetaNetX MNXR104887

7. 5-Nucleotidase (UMP) (NTD2), EC 3.1.3.5
   H2O + UMP → phosphate + Uridine  (cytosol)
   Genes: CFSAN00322_RS36425 or CFSAN00322_RS31995
   Rhea 29362; KEGG R00963; MetaNetX MNXR102032

8. 5-Nucleotidase (dCMP) (NTD3), EC 3.1.3.5, 3.1.3.89
   dCMP + H2O → Deoxycytidine + phosphate  (cytosol)
   Genes: CFSAN00322_RS36425 or CFSAN00322_RS31995
   Rhea 29366; KEGG R01664; MetaNetX MNXR102033

9. Deoxycytidine Deaminase (DCYTD), EC 3.5.4.5
   Deoxycytidine + H2O + H+ → Deoxyuridine + Ammonium  (cytosol)
   Genes: CFSAN00322_RS31675
   Rhea 13436; KEGG R02485; MetaNetX MNXR97207

10. 5-Nucleotidase (CMP) (NTD4), EC 3.1.3.5, 3.1.3.91
   CMP + H2O → Cytidine + phosphate  (cytosol)
   Genes: CFSAN00322_RS31995 or CFSAN00322_RS36425
   Rhea 29370; KEGG R00511; MetaNetX MNXR102034

11. Cytidine Deaminase (CYTD), EC 3.5.4.5
   Cytidine + H2O + H+ → Ammonium + Uridine  (cytosol)
   Genes: CFSAN00322_RS31675
   Rhea 16072; KEGG R01878; MetaNetX MNXR97039

12. 5-Nucleotidase (dTMP) (NTD5), EC 3.1.3.35, 3.1.3.5, 3.1.3.89
   dTMP + H2O → phosphate + Thymidine  (cytosol)
   Genes: CFSAN00322_RS36425 or CFSAN00322_RS31995
   Rhea 11083; KEGG R01569; MetaNetX MNXR102035

Genes: CFSAN00322_RS33580, CFSAN00322_RS31675, CFSAN00322_RS30130, CFSAN00322_RS36425, CFSAN00322_RS31995, CFSAN00322_RS31545, CFSAN00322_RS24505, CFSAN00322_RS29730